Beta-Alanine metabolism in Homo sapiens
Subsystem of Treg_SpecificModel_matlab (HelikarLab/COMO), a genome-scale metabolic model of Homo sapiens. It holds 7 reactions and 11 genes.

1. 3-Aminopropanoate:2-oxoglutarate aminotransferase (m), EC 2.6.19.4
   2-Oxoglutarate + Beta-Alanine ⇌ L-Glutamate + 3-Oxopropanoate  (mitochondrion)
   Genes: ABAT

2. HMR_4078, EC 1.5.3.17
   H2O + Oxygen + Spermine → Beta-Aminopropion Aldehyde + Hydrogen Peroxide + Spermidine  (cytoplasm)

3. Beta-Aminopropion aldehyde NAD+ oxidoreductase, EC 1.2.1.36
   Beta-Aminopropion Aldehyde + H2O + NAD+ → Beta-Alanine + 2 H+ + NADH  (cytoplasm)
   Genes: ALDH1A2 or ALDH7A1 or ALDH1A1 or ALDH3A2 or ALDH9A1

4. Aldehyde Dehydrogenase (NAD+), EC 1.2.1.3
   Beta-Aminopropion Aldehyde + H2O + NADP+ → Beta-Alanine + 2 H+ + NADPH  (cytoplasm)
   Genes: ALDH3A2 or ALDH2 or ALDH1B1 or ALDH9A1 or ALDH7A1

5. Spermidine:(acceptor) oxidoreductase, EC 1.5.99.6
   H2O + Oxygen + Spermidine → Trimethylenediaminium + 4-Aminobutanal + Hydrogen Peroxide  (cytoplasm)

6. 1,3-Diaminopropane:oxygen oxidoreductase (deaminating), EC 1.4.3.6
   Trimethylenediaminium + H2O + Oxygen → Beta-Aminopropion Aldehyde + Hydrogen Peroxide + Ammonium  (cytoplasm)
   Genes: AOC3 or AOC1 or AOC2

7. Aminobutyraldehyde dehydrogenase, EC 1.2.1.19
   4-Aminobutanal + H2O + NAD+ → 4-Aminobutanoate + 2 H+ + NADH  (cytoplasm)
   Genes: ALDH9A1

Genes: AOC3, AOC1, AOC2, ALDH9A1, ABAT, ALDH1A2, ALDH7A1, ALDH1A1, ALDH3A2, ALDH2, ALDH1B1